SRR9220552.asm1 (Gibbons-Lab/2021_microbiome_course_data): Transport, Inner Membrane (part 1 of 2)
Organism: an organism or community that the file does not name
198 reactions and 95 genes.
The model file names no subsystems; reactions are grouped by the subsystem or pathway that their identifiers have in BiGG, VMH, KEGG or MetaCyc, so a group may be only a fragment of its pathway.

1. 1,2 diacylglycerol transport via flipping (periplasm to cytoplasm, n-C14:0) (12DGR140tipp)
   1,2-Diacyl-sn-glycerol (ditetradecanoyl, n-C14:0) [periplasm] → 1,2-Diacyl-sn-glycerol (ditetradecanoyl, n-C14:0) [cytosol]
   MetaNetX MNXR94676

2. 1,2 diacylglycerol transport via flipping (periplasm to cytoplasm, n-C14:1) (12DGR141tipp)
   1,2-Diacyl-sn-glycerol (ditetradec-7-enoyl, n-C14:1) [periplasm] → 1,2-Diacyl-sn-glycerol (ditetradec-7-enoyl, n-C14:1) [cytosol]
   MetaNetX MNXR94677

3. 1,2 diacylglycerol transport via flipping (periplasm to cytoplasm, n-C16:0) (12DGR160tipp)
   1,2-Diacyl-sn-glycerol (dihexadecanoyl, n-C16:0) [periplasm] → 1,2-Diacyl-sn-glycerol (dihexadecanoyl, n-C16:0) [cytosol]
   MetaNetX MNXR94678

4. 1,2 diacylglycerol transport via flipping (periplasm to cytoplasm, n-C16:1) (12DGR161tipp)
   1,2-Diacyl-sn-glycerol (dihexadec-9-enoyl, n-C16:1) [periplasm] → 1,2-Diacyl-sn-glycerol (dihexadec-9-enoyl, n-C16:1) [cytosol]
   MetaNetX MNXR94679

5. 1,2 diacylglycerol transport via flipping (periplasm to cytoplasm, n-C18:0) (12DGR180tipp)
   1,2-Diacyl-sn-glycerol (dioctadecanoyl, n-C18:0) [periplasm] → 1,2-Diacyl-sn-glycerol (dioctadecanoyl, n-C18:0) [cytosol]
   MetaNetX MNXR94680

6. 1,2 diacylglycerol transport via flipping (periplasm to cytoplasm, n-C18:1) (12DGR181tipp)
   1,2-Diacyl-sn-glycerol (dioctadec-11-enoyl, n-C18:1) [periplasm] → 1,2-Diacyl-sn-glycerol (dioctadec-11-enoyl, n-C18:1) [cytosol]
   MetaNetX MNXR94681

7. 2 5 diketo D gluconate transport via proton symport  reversible  periplasm (25DKGLCNt2rpp)
   2,5-diketo-D-gluconate [periplasm] + H+ [periplasm] → 2,5-diketo-D-gluconate [cytosol] + H+ [cytosol]

8. 2-Acyl-sn-glycero-3-phosphoethanolamine (n-C12:0) transporter via facilitated diffusion (periplasm) (2AGPE120tipp)
   2-Acyl-sn-glycero-3-phosphoethanolamine (n-C12:0) [periplasm] → 2-Acyl-sn-glycero-3-phosphoethanolamine (n-C12:0) [cytosol]
   MetaNetX MNXR94750

9. 2-Acyl-sn-glycero-3-phosphoethanolamine (n-C14:0) transporter via facilitated diffusion (periplasm) (2AGPE140tipp)
   2-Acyl-sn-glycero-3-phosphoethanolamine (n-C14:0) [periplasm] → 2-Acyl-sn-glycero-3-phosphoethanolamine (n-C14:0) [cytosol]
   MetaNetX MNXR94751

10. 2-Acyl-sn-glycero-3-phosphoethanolamine (n-C14:1) transporter via facilitated diffusion (periplasm) (2AGPE141tipp)
   2-Acyl-sn-glycero-3-phosphoethanolamine (n-C14:1) [periplasm] → 2-Acyl-sn-glycero-3-phosphoethanolamine (n-C14:1) [cytosol]
   MetaNetX MNXR94752

11. 2-Acyl-sn-glycero-3-phosphoethanolamine (n-C16:0) transporter via facilitated diffusion (periplasm) (2AGPE160tipp)
   2-Acyl-sn-glycero-3-phosphoethanolamine (n-C16:0) [periplasm] → 2-Acyl-sn-glycero-3-phosphoethanolamine (n-C16:0) [cytosol]
   MetaNetX MNXR94753

12. 2-Acyl-sn-glycero-3-phosphoethanolamine (n-C16:1) transporter via facilitated diffusion (periplasm) (2AGPE161tipp)
   2-Acyl-sn-glycero-3-phosphoethanolamine (n-C16:1) [periplasm] → 2-Acyl-sn-glycero-3-phosphoethanolamine (n-C16:1) [cytosol]
   MetaNetX MNXR94754

13. 2-Acyl-sn-glycero-3-phosphoethanolamine (n-C18:0) transporter via facilitated diffusion (periplasm) (2AGPE180tipp)
   2-Acyl-sn-glycero-3-phosphoethanolamine (n-C18:0) [periplasm] → 2-Acyl-sn-glycero-3-phosphoethanolamine (n-C18:0) [cytosol]
   MetaNetX MNXR94755

14. 2-Acyl-sn-glycero-3-phosphoethanolamine (n-C18:1) transporter via facilitated diffusion (periplasm) (2AGPE181tipp)
   2-Acyl-sn-glycero-3-phosphoethanolamine (n-C18:1) [periplasm] → 2-Acyl-sn-glycero-3-phosphoethanolamine (n-C18:1) [cytosol]
   MetaNetX MNXR94756

15. 2-Acyl-sn-glycero-3-phosphoglycerol (n-C12:0) transporter via facilitated diffusion (periplasm) (2AGPG120tipp)
   2-Acyl-sn-glycero-3-phosphoglycerol (n-C12:0) [periplasm] → 2-Acyl-sn-glycero-3-phosphoglycerol (n-C12:0) [cytosol]
   MetaNetX MNXR94764

16. 2-Acyl-sn-glycero-3-phosphoglycerol (n-C14:0) transporter via facilitated diffusion (periplasm) (2AGPG140tipp)
   2-Acyl-sn-glycero-3-phosphoglycerol (n-C14:0) [periplasm] → 2-Acyl-sn-glycero-3-phosphoglycerol (n-C14:0) [cytosol]
   MetaNetX MNXR94765

17. 2-Acyl-sn-glycero-3-phosphoglycerol (n-C14:1) transporter via facilitated diffusion (periplasm) (2AGPG141tipp)
   2-Acyl-sn-glycero-3-phosphoglycerol (n-C14:1) [periplasm] → 2-Acyl-sn-glycero-3-phosphoglycerol (n-C14:1) [cytosol]
   MetaNetX MNXR94766

18. 2-Acyl-sn-glycero-3-phosphoglycerol (n-C16:0) transporter via facilitated diffusion (periplasm) (2AGPG160tipp)
   2-Acyl-sn-glycero-3-phosphoglycerol (n-C16:0) [periplasm] → 2-Acyl-sn-glycero-3-phosphoglycerol (n-C16:0) [cytosol]
   MetaNetX MNXR94767

19. 2-Acyl-sn-glycero-3-phosphoglycerol (n-C16:1) transporter via facilitated diffusion (periplasm) (2AGPG161tipp)
   2-Acyl-sn-glycero-3-phosphoglycerol (n-C16:1) [periplasm] → 2-Acyl-sn-glycero-3-phosphoglycerol (n-C16:1) [cytosol]
   MetaNetX MNXR94768

20. 2-Acyl-sn-glycero-3-phosphoglycerol (n-C18:0) transporter via facilitated diffusion (periplasm) (2AGPG180tipp)
   2-Acyl-sn-glycero-3-phosphoglycerol (n-C18:0) [periplasm] → 2-Acyl-sn-glycero-3-phosphoglycerol (n-C18:0) [cytosol]
   MetaNetX MNXR94769

21. 2-Acyl-sn-glycero-3-phosphoglycerol (n-C18:1) transporter via facilitated diffusion (periplasm) (2AGPG181tipp)
   2-Acyl-sn-glycero-3-phosphoglycerol (n-C18:1) [periplasm] → 2-Acyl-sn-glycero-3-phosphoglycerol (n-C18:1) [cytosol]
   MetaNetX MNXR94770

22. 3OXOADPt LPAREN pp RPAREN (3OXOADPt_pp)
   3-Oxoadipate [periplasm] + H+ [periplasm] → 3-Oxoadipate [cytosol] + H+ [cytosol]
   Genes: k141_33_539
   MetaNetX MNXR94969

23. 3,4DHBZ1t LPAREN pp RPAREN (3_4DHBZ1t_pp)
   3,4-Dihydroxybenzoate [periplasm] + H+ [periplasm] → 3,4-Dihydroxybenzoate [cytosol] + H+ [cytosol]
   Genes: k141_33_1130
   MetaNetX MNXR94984

24. 4 Oxopentanoate transport via Na symport (4OXPTNtpp)
   4 Oxopentanoate [periplasm] + Sodium [periplasm] → 4 Oxopentanoate [cytosol] + Sodium [cytosol]

25. 4-aminobutyrate transport in via proton symport (periplasm) (ABUTt2pp)
   4-Aminobutanoate [periplasm] + H+ [periplasm] → 4-Aminobutanoate [cytosol] + H+ [cytosol]
   Genes: k141_33_231
   Rhea 28915, 28916; MetaNetX MNXR94994

26. N-Acetyl-D-glucosamine transport via PEP:Pyr PTS  (periplasm) (ACGAptspp)
   N-Acetyl-D-glucosamine [periplasm] + Phosphoenolpyruvate [cytosol] → N-Acetyl-D-glucosamine 6-phosphate [cytosol] + Pyruvate [cytosol]
   Genes: k141_33_108 or k141_33_305 or (k141_33_108 and k141_33_305)
   MetaNetX MNXR95253

27. Adenine transport via proton symport (reversible) (periplasm) (ADEt2rpp)
   Adenine [periplasm] + H+ [periplasm] → Adenine [cytosol] + H+ [cytosol]
   Genes: k141_33_217 or k141_33_686
   Rhea 28719, 28720; MetaNetX MNXR95446

28. Adenosine transport in via proton symport (periplasm) (ADNt2pp)
   Adenosine [periplasm] + H+ [periplasm] → Adenosine [cytosol] + H+ [cytosol]
   Rhea 29987, 29988; MetaNetX MNXR95461

29. 2-oxoglutarate reversible transport via symport (periplasm) (AKGt2rpp)
   2-Oxoglutarate [periplasm] + H+ [periplasm] → 2-Oxoglutarate [cytosol] + H+ [cytosol]
   Genes: k141_33_539
   Rhea 29011, 29012; MetaNetX MNXR95661

30. D-alanyl-D-alanine (DalaDala) transport via ABC system (periplasm) (ALAALAabcpp)
   D-Alanyl-D-alanine [periplasm] + ATP [cytosol] + H2O [cytosol] → ADP [cytosol] + D-Alanyl-D-alanine [cytosol] + H+ [cytosol] + Phosphate [cytosol]
   Genes: (k141_33_1121 and k141_33_434 and k141_33_435) or (k141_33_1119 and k141_33_1151 and k141_33_238 and k141_33_435) or (k141_14_30 and k141_33_1119 and k141_33_1151 and k141_33_238 and k141_33_435) or (k141_33_1118 and k141_33_1119 and k141_33_1122 and k141_33_1149 and k141_33_1151) or (k141_33_1118 and k141_33_1119 and k141_33_1122 and k141_33_1151 and k141_33_237) or (k141_33_1118 and k141_33_1122 and k141_33_1149 and k141_33_1151 and k141_33_434) or (k141_33_1119 and k141_33_1122 and k141_33_1151 and k141_33_238 and k141_33_435)
   MetaNetX MNXR95677

31. L-alanine transport via ABC system (periplasm) (ALAabcpp)
   L-Alanine [periplasm] + ATP [cytosol] + H2O [cytosol] → ADP [cytosol] + L-Alanine [cytosol] + H+ [cytosol] + Phosphate [cytosol]
   Genes: k141_33_398 and k141_33_399 and k141_33_400 and k141_33_401
   MetaNetX MNXR95703

32. L-alanine transport in via proton symport (periplasm) (ALAt2pp)
   L-Alanine [periplasm] + H+ [periplasm] → L-Alanine [cytosol] + H+ [cytosol]
   Genes: k141_33_7
   Rhea 29443, 29444; MetaNetX MNXR95704

33. Arbutin transport via PEP:Pyr PTS (periplasm) (ARBTptspp)
   Arbutin [periplasm] + Phosphoenolpyruvate [cytosol] → Arbutin 6-phosphate [cytosol] + Pyruvate [cytosol]
   Genes: k141_33_108 or (k141_33_108 and k141_33_305)
   Rhea 34943, 34944; MetaNetX MNXR95932

34. L-arginine transport via ABC system (periplasm) (ARGabcpp), EC 3.6.3.21
   L-Arginine [periplasm] + ATP [cytosol] + H2O [cytosol] → ADP [cytosol] + L-Arginine [cytosol] + H+ [cytosol] + Phosphate [cytosol]
   Genes: k141_33_549 or k141_33_609 or (k141_25_12 and k141_33_423) or (k141_26_19 and k141_33_549) or (k141_33_23 and k141_33_549) or (k141_33_423 and k141_33_424) or (k141_33_424 and k141_33_549) or (k141_33_544 and k141_33_545) or (k141_25_12 and k141_33_420 and k141_33_423) or (k141_33_422 and k141_33_549 and k141_33_609) or (k141_33_423 and k141_33_451 and k141_33_546)
   Rhea 29879, 29880; MetaNetX MNXR95952

35. L lysine transport in via proton symport  periplasm (ARGt2pp)
   L-Arginine [periplasm] + H+ [periplasm] → L-Arginine [cytosol] + H+ [cytosol]
   Genes: k141_14_57

36. L-asparagine reversible transport via proton symport (periplasm) (ASNt2rpp)
   L-Asparagine [periplasm] + H+ [periplasm] → L-Asparagine [cytosol] + H+ [cytosol]
   Genes: k141_20_69
   MetaNetX MNXR96066

37. L-aspartate transport via ABC system (periplasm) (ASPabcpp), EC 3.6.3.21
   L-Aspartate [periplasm] + ATP [cytosol] + H2O [cytosol] → ADP [cytosol] + L-Aspartate [cytosol] + H+ [cytosol] + Phosphate [cytosol]
   Genes: (k141_33_450 and k141_33_546) or (k141_33_546 and k141_33_548) or (k141_33_423 and k141_33_451 and k141_33_546)
   Rhea 29039, 29040; MetaNetX MNXR96103

38. Beta-alanine transport in via proton symport (periplasm) (BALAt2pp)
   Beta-Alanine [periplasm] + H+ [periplasm] → Beta-Alanine [cytosol] + H+ [cytosol]
   Genes: k141_33_7
   Rhea 29459, 29460; MetaNetX MNXR96212

39. Bicarbonate transport via ABC system (periplasm) (BCT1_syn)
   ATP [cytosol] + H2O [cytosol] + Bicarbonate [periplasm] → ADP [cytosol] + H+ [cytosol] + Bicarbonate [cytosol] + Phosphate [cytosol]
   Genes: k141_33_691
   MetaNetX MNXR96227

40. Benzyl alcohol transport in via proton symport (periplasm) (BZALCt2pp)
   Benzyl alcohol [periplasm] + H+ [periplasm] → Benzyl alcohol [cytosol] + H+ [cytosol]
   MetaNetX MNXR96360

41. Calcium transport via ABC system (periplasm) (CA2abcpp), EC 3.6.3.8
   ATP [cytosol] + Calcium [periplasm] + H2O [cytosol] → ADP [cytosol] + Calcium [cytosol] + H+ [cytosol] + Phosphate [cytosol]
   Genes: k141_33_1112 or k141_6_2
   Rhea 18105, 18106; MetaNetX MNXR96434

42. L-Cysteinylglycine (Cys-Gly) transport via ABC system (periplasm) (CGLYabcpp)
   ATP [cytosol] + Cys Gly [periplasm] + H2O [cytosol] → ADP [cytosol] + Cys Gly [cytosol] + H+ [cytosol] + Phosphate [cytosol]
   Genes: (k141_33_1119 and k141_33_1151 and k141_33_238 and k141_33_435) or (k141_14_30 and k141_33_1119 and k141_33_1151 and k141_33_238 and k141_33_435) or (k141_33_1118 and k141_33_1119 and k141_33_1122 and k141_33_1149 and k141_33_1151) or (k141_33_1118 and k141_33_1119 and k141_33_1122 and k141_33_1151 and k141_33_237) or (k141_33_1118 and k141_33_1122 and k141_33_1149 and k141_33_1151 and k141_33_434) or (k141_33_1119 and k141_33_1122 and k141_33_1151 and k141_33_238 and k141_33_435)
   MetaNetX MNXR96656

43. Choline transport via ABC system (periplasm) (CHLabcpp)
   ATP [cytosol] + Choline [periplasm] + H2O [cytosol] → ADP [cytosol] + Choline [cytosol] + H+ [cytosol] + Phosphate [cytosol]
   Genes: k141_33_416
   Rhea 38715, 38716; MetaNetX MNXR96691

44. Chitobiose transport via PEP:Pyr PTS (periplasm) (CHTBSptspp)
   N,N'-diacetylchitobiose [periplasm] + Phosphoenolpyruvate [cytosol] → Diacetylchitobiose-6-phosphate [cytosol] + Pyruvate [cytosol]
   Genes: k141_33_108
   MetaNetX MNXR138170

45. Citrate proton symport periplasm (CITt_kt)
   Citrate [periplasm] + H+ [periplasm] → Citrate [cytosol] + H+ [cytosol]
   Genes: k141_33_539
   Rhea 32123, 32124; MetaNetX MNXR96746

46. Chloramphenicol transport via diffusion  periplasm to cytosol (CMt2ppi)
   Chloramphenicol [periplasm] → Chloramphenicol [cytosol]

47. CO2 transporter via diffusion (periplasm) (CO2tpp)
   CO2 [periplasm] ⇌ CO2 [cytosol]
   Genes: none (spontaneous)
   MetaNetX MNXR96810

48. Creatine transport via proton symport  reversible  periplasm (CREATtpp)
   Creatine cytosol [periplasm] + H+ [periplasm] → Creatine cytosol [cytosol] + H+ [cytosol]
   Genes: k141_33_539

49. L-carnitine transport via ABC system (periplasm) (CRNabcpp)
   ATP [cytosol] + L-Carnitine [periplasm] + H2O [cytosol] → ADP [cytosol] + L-Carnitine [cytosol] + H+ [cytosol] + Phosphate [cytosol]
   Genes: k141_33_1022 or k141_33_456 or (k141_27_10 and k141_33_1022)
   Rhea 38719, 38720; MetaNetX MNXR96905

50. L-carnitine outward transport (H+ antiport) (CRNt2rpp)
   L-Carnitine [periplasm] + H+ [periplasm] → L-Carnitine [cytosol] + H+ [cytosol]
   Genes: k141_33_539
   MetaNetX MNXR96907

51. Cretinine transport via proton symport  reversible  periplasm (CRTNtpp)
   Creatinine [periplasm] + H+ [periplasm] → Creatinine [cytosol] + H+ [cytosol]

52. Crotonobetaine transport via ABC system (periplasm) (CTBTabcpp)
   ATP [cytosol] + Crotonobetaine [periplasm] + H2O [cytosol] → ADP [cytosol] + Crotonobetaine [cytosol] + H+ [cytosol] + Phosphate [cytosol]
   Genes: k141_33_1022 or k141_33_456 or (k141_27_10 and k141_33_1022)
   MetaNetX MNXR96938

53. Cronobetaine outward transport (H+ antiport) (CTBTt2rpp)
   Crotonobetaine [periplasm] + H+ [periplasm] ⇌ Crotonobetaine [cytosol] + H+ [cytosol]
   Genes: k141_33_539
   MetaNetX MNXR96939

54. Copper transport via ABC system (periplasm) (CUabcpp), EC 3.6.3.4
   ATP [cytosol] + Copper [periplasm] + H2O [cytosol] → ADP [cytosol] + Copper [cytosol] + H+ [cytosol] + Phosphate [cytosol]
   Genes: k141_15_22 or k141_33_657
   Rhea 10376, 10377; MetaNetX MNXR96952

55. Cytidine transport in via proton symport (periplasm) (CYTDt2pp)
   Cytidine [periplasm] + H+ [periplasm] → Cytidine [cytosol] + H+ [cytosol]
   Rhea 29983, 29984; MetaNetX MNXR97044

56. Co transport via diffusion (periplasm to cytosol) (Cotpp)
   Carbon monoxide [periplasm] ⇌ Carbon monoxide [cytosol]
   Genes: none (spontaneous)
   MetaNetX MNXR96863

57. D-alanine transport via ABC peptide transporter (DALAabcpp)
   D-Alanine [periplasm] + ATP [cytosol] + H2O [cytosol] → ADP [cytosol] + D-Alanine [cytosol] + H+ [cytosol] + Phosphate [cytosol]
   Genes: k141_33_398 and k141_33_399 and k141_33_400 and k141_33_401

58. D-alanine transport in via proton symport (periplasm) (DALAt2pp)
   D-Alanine [periplasm] + H+ [periplasm] → D-Alanine [cytosol] + H+ [cytosol]
   Genes: k141_33_7
   Rhea 28903, 28904; MetaNetX MNXR97135

59. D-serine transport in via proton symport (periplasm) (DSERt2pp)
   H+ [periplasm] + D-Serine [periplasm] → H+ [cytosol] + D-Serine [cytosol]
   Genes: k141_33_7
   MetaNetX MNXR97798

60. 1-deoxy-d-xyluose transport (DXYLUDtpp)
   1-deoxy-D-xylulose [periplasm] + H+ [periplasm] → 1-deoxy-D-xylulose [cytosol] + H+ [cytosol]
   MetaNetX MNXR97834

61. Ethanolamine transport in via proton symport (ETHAt2pp)
   Ethanolamine [periplasm] + H+ [periplasm] → Ethanolamine [cytosol] + H+ [cytosol]
   Genes: k141_33_314
   MetaNetX MNXR97975

62. Formaldehyde transport via diffusion (periplasm) (FALDtpp)
   Formaldehyde [periplasm] ⇌ Formaldehyde [cytosol]
   Genes: none (spontaneous)
   MetaNetX MNXR99238

63. Enterochelin transport2 via ABC system periplasm (FEENTER2tpp)
   ATP [cytosol] + Enterochelin [cytosol] + H2O [cytosol] → ADP [cytosol] + Enterochelin [periplasm] + H+ [cytosol] + Phosphate [cytosol]
   Genes: k141_5_14
   MetaNetX MNXR99542

64. Fructose transport via PEP:Pyr PTS (f6p generating) (periplasm) (FRUpts2pp)
   D-Fructose [periplasm] + Phosphoenolpyruvate [cytosol] → D-Fructose 6-phosphate [cytosol] + Pyruvate [cytosol]
   Genes: k141_33_108
   MetaNetX MNXR99662

65. D-fructose transport via PEP:Pyr PTS (periplasm) (FRUptspp)
   D-Fructose [periplasm] + Phosphoenolpyruvate [cytosol] → D-Fructose 1-phosphate [cytosol] + Pyruvate [cytosol]
   Genes: k141_33_108
   MetaNetX MNXR99661

66. Sn-glycerol-3-phosphocholine transport via ABC system (periplasm) (G3PCabcpp)
   ATP [cytosol] + Sn-Glycero-3-phosphocholine [periplasm] + H2O [cytosol] → ADP [cytosol] + Sn-Glycero-3-phosphocholine [cytosol] + H+ [cytosol] + Phosphate [cytosol]
   Genes: (k141_14_119 and k141_14_125 and k141_26_9) or (k141_14_125 and k141_14_72 and k141_26_9) or (k141_14_125 and k141_24_16 and k141_26_9)
   MetaNetX MNXR99873

67. Sn-glycerol-3-phosphoethanolamine transport via ABC system (periplasm) (G3PEabcpp)
   ATP [cytosol] + Sn-Glycero-3-phosphoethanolamine [periplasm] + H2O [cytosol] → ADP [cytosol] + Sn-Glycero-3-phosphoethanolamine [cytosol] + H+ [cytosol] + Phosphate [cytosol]
   Genes: (k141_14_119 and k141_14_125 and k141_26_9) or (k141_14_125 and k141_14_72 and k141_26_9) or (k141_14_125 and k141_24_16 and k141_26_9)
   MetaNetX MNXR99883

68. Sn-glycerol-3-phosphoglycerol transport via ABC system (periplasm) (G3PGabcpp)
   ATP [cytosol] + Glycerophosphoglycerol [periplasm] + H2O [cytosol] → ADP [cytosol] + Glycerophosphoglycerol [cytosol] + H+ [cytosol] + Phosphate [cytosol]
   Genes: (k141_14_119 and k141_14_125 and k141_26_9) or (k141_14_125 and k141_14_72 and k141_26_9) or (k141_14_125 and k141_24_16 and k141_26_9)
   MetaNetX MNXR99885

69. Sn-glycerol-3-phosphoethanolamine transport via ABC system (periplasm) (G3PIabcpp)
   ATP [cytosol] + Sn-Glycero-3-phospho-1-inositol [periplasm] + H2O [cytosol] → ADP [cytosol] + Sn-Glycero-3-phospho-1-inositol [cytosol] + H+ [cytosol] + Phosphate [cytosol]
   Genes: (k141_14_119 and k141_14_125 and k141_26_9) or (k141_14_125 and k141_14_72 and k141_26_9) or (k141_14_125 and k141_24_16 and k141_26_9)
   MetaNetX MNXR99887

70. D-galactose transport via ABC system (periplasm) (GALabcpp), EC 3.6.3.17
   ATP [cytosol] + D-Galactose [periplasm] + H2O [cytosol] → ADP [cytosol] + D-Galactose [cytosol] + H+ [cytosol] + Phosphate [cytosol]
   Genes: k141_33_557 or (k141_33_556 and k141_33_558 and k141_33_559) or (k141_33_556 and k141_33_557 and k141_33_558 and k141_33_559)
   MetaNetX MNXR100023

71. D-glucose transport via ABC system (periplasm) (GLCabcpp), EC 3.6.3.17
   ATP [cytosol] + D-Glucose [periplasm] + H2O [cytosol] → ADP [cytosol] + D-Glucose [cytosol] + H+ [cytosol] + Phosphate [cytosol]
   Genes: k141_33_557 or (k141_26_9 and k141_33_386 and k141_5_31)
   MetaNetX MNXR100236

72. D-glucose transport via PEP:Pyr PTS (periplasm) (GLCptspp)
   D-Glucose [periplasm] + Phosphoenolpyruvate [cytosol] → D-Glucose 6-phosphate [cytosol] + Pyruvate [cytosol]
   Genes: k141_33_108
   MetaNetX MNXR100237

73. L-glutamine transport via ABC system (periplasm) (GLNabcpp), EC 3.6.3.21
   ATP [cytosol] + L-Glutamine [periplasm] + H2O [cytosol] → ADP [cytosol] + L-Glutamine [cytosol] + H+ [cytosol] + Phosphate [cytosol]
   Genes: (k141_33_424 and k141_33_544) or (k141_33_544 and k141_33_545) or (k141_33_544 and k141_33_546)
   Rhea 29895, 29896; MetaNetX MNXR100258

74. Glutarate reversible transport via symport  periplasm (GLUTARt2rpp)
   Glutarate [periplasm] + H+ [periplasm] → Glutarate [cytosol] + H+ [cytosol]
   Genes: k141_33_539

75. L-glutamate transport via ABC system (periplasm) (GLUabcpp), EC 3.6.3.21
   ATP [cytosol] + L-Glutamate [periplasm] + H2O [cytosol] → ADP [cytosol] + L-Glutamate [cytosol] + H+ [cytosol] + Phosphate [cytosol]
   Genes: (k141_33_450 and k141_33_546) or (k141_33_546 and k141_33_548) or (k141_33_423 and k141_33_451 and k141_33_546)
   Rhea 29035, 29036; MetaNetX MNXR100299

76. Glyceraldehyde facilitated diffusion (periplasm) (GLYALDtpp)
   D-Glyceraldehyde [periplasm] ⇌ D-Glyceraldehyde [cytosol]
   Genes: k141_14_6
   MetaNetX MNXR100311

77. Sn-Glycerol 3-phosphate transport via ABC system (periplasm) (GLYC3Pabcpp), EC 3.6.3.20
   ATP [cytosol] + Glycerol 3-phosphate [periplasm] + H2O [cytosol] → ADP [cytosol] + Glycerol 3-phosphate [cytosol] + H+ [cytosol] + Phosphate [cytosol]
   Genes: (k141_14_119 and k141_14_125 and k141_26_9) or (k141_14_125 and k141_14_72 and k141_26_9) or (k141_14_125 and k141_24_16 and k141_26_9)
   Rhea 21668, 21669; MetaNetX MNXR100320

78. Glycerol transport via channel (periplasm) (GLYCtpp)
   Glycerol [cytosol] ⇌ Glycerol [periplasm]
   Genes: k141_14_6 (can also be spontaneous)
   Rhea 29675, 29676; MetaNetX MNXR100343

79. Guanosine transport in via proton symport (periplasm) (GSNt2pp)
   Guanosine [periplasm] + H+ [periplasm] → Guanosine [cytosol] + H+ [cytosol]
   MetaNetX MNXR100434

80. Guanine transport in via proton symport (periplasm) (GUAt2pp)
   Guanine [periplasm] + H+ [periplasm] → Guanine [cytosol] + H+ [cytosol]
   Genes: k141_33_217 or k141_33_686
   MetaNetX MNXR100466

81. Guanine transport via diffusion (periplasm) (GUAtpp)
   Guanine [periplasm] ⇌ Guanine [cytosol]
   Genes: k141_33_217
   MetaNetX MNXR100465

82. H2O transport via diffusion (periplasm) (H2Otpp)
   H2O [periplasm] ⇌ H2O [cytosol]
   Genes: none (spontaneous)
   Rhea 29667, 29668; MetaNetX MNXR98641

83. Mercury  Hg2  transport via diffusion  periplasm to cytoplasm (HG2tppi)
   Mercury charged 2 [periplasm] → Mercury charged 2 [cytosol]

84. L-histidine transport via ABC system (periplasm) (HISabcpp), EC 3.6.3.21
   ATP [cytosol] + H2O [cytosol] + L-Histidine [periplasm] → ADP [cytosol] + H+ [cytosol] + L-Histidine [cytosol] + Phosphate [cytosol]
   Genes: k141_33_609 or (k141_33_424 and k141_33_549) or (k141_33_547 and k141_33_549) or (k141_33_549 and k141_33_609) or (k141_33_423 and k141_33_451 and k141_33_546) or (k141_33_398 and k141_33_399 and k141_33_400 and k141_33_401)
   Rhea 29891, 29892; MetaNetX MNXR100644

85. L-histidine reversible transport via proton symport (periplasm) (HISt2rpp)
   H+ [periplasm] + L-Histidine [periplasm] → H+ [cytosol] + L-Histidine [cytosol]
   Genes: k141_20_93
   Rhea 37047, 37048; MetaNetX MNXR100645

86. Hypoxanthine transport in via proton symport (periplasm) (HXANt2pp)
   H+ [periplasm] + Hypoxanthine [periplasm] → H+ [cytosol] + Hypoxanthine [cytosol]
   Genes: k141_33_217
   MetaNetX MNXR100748

87. Hypoxanthine transport (periplasm) (HYXNtpp)
   Hypoxanthine [periplasm] ⇌ Hypoxanthine [cytosol]
   Genes: k141_33_217
   MetaNetX MNXR100749

88. L-isoleucine transport via ABC system (periplasm) (ILEabcpp)
   ATP [cytosol] + H2O [cytosol] + L-Isoleucine [periplasm] → ADP [cytosol] + H+ [cytosol] + L-Isoleucine [cytosol] + Phosphate [cytosol]
   Genes: (k141_33_423 and k141_33_451 and k141_33_546) or (k141_33_398 and k141_33_399 and k141_33_400 and k141_33_401)
   Rhea 29819, 29820; MetaNetX MNXR100821

89. L-leucine transport via ABC system (periplasm) (LEUabcpp)
   ATP [cytosol] + H2O [cytosol] + L-Leucine [periplasm] → ADP [cytosol] + H+ [cytosol] + L-Leucine [cytosol] + Phosphate [cytosol]
   Genes: (k141_33_423 and k141_33_451 and k141_33_546) or (k141_33_398 and k141_33_399 and k141_33_400 and k141_33_401)
   Rhea 29807, 29808; MetaNetX MNXR101054

90. L-lysine transport via ABC system (periplasm) (LYSabcpp), EC 3.6.3.21
   ATP [cytosol] + H2O [cytosol] + L-Lysine [periplasm] → ADP [cytosol] + H+ [cytosol] + L-Lysine [cytosol] + Phosphate [cytosol]
   Genes: k141_33_546 or k141_33_549 or k141_33_609 or (k141_33_423 and k141_33_424) or (k141_33_424 and k141_33_549) or (k141_33_544 and k141_33_545) or (k141_33_422 and k141_33_549 and k141_33_609) or (k141_33_450 and k141_33_453 and k141_33_545 and k141_33_549)
   Rhea 29887, 29888; MetaNetX MNXR101265

91. L-lysine transport in via proton symport (periplasm) (LYSt2pp)
   H+ [periplasm] + L-Lysine [periplasm] → H+ [cytosol] + L-Lysine [cytosol]
   Genes: k141_14_57
   Rhea 28911, 28912; MetaNetX MNXR101266

92. Maltohexaose transport via ABC system (periplasm) (MALTHXabcpp)
   ATP [cytosol] + H2O [cytosol] + Maltohexaose [periplasm] → ADP [cytosol] + H+ [cytosol] + Maltohexaose [cytosol] + Phosphate [cytosol]
   Genes: k141_26_9 and k141_5_19
   MetaNetX MNXR101353

93. Maltose transport via ABC system (periplasm) (MALTabcpp), EC 3.6.3.19
   ATP [cytosol] + H2O [cytosol] + Maltose [periplasm] → ADP [cytosol] + H+ [cytosol] + Maltose [cytosol] + Phosphate [cytosol]
   Genes: k141_26_9 and k141_5_19
   Rhea 22132, 22133; MetaNetX MNXR101362

94. Maltose transport via PEP:Pyr PTS (periplasm) (MALTptspp)
   Maltose [periplasm] + Phosphoenolpyruvate [cytosol] → Maltose 6'-phosphate [cytosol] + Pyruvate [cytosol]
   Genes: k141_33_108
   MetaNetX MNXR101363

95. D-mannose transport via PEP:Pyr PTS (periplasm) (MANptspp)
   D-Mannose [periplasm] + Phosphoenolpyruvate [cytosol] → D-Mannose 6-phosphate [cytosol] + Pyruvate [cytosol]
   Genes: k141_33_108
   MetaNetX MNXR101401

96. Methanol reversible transport via diffusion (periplasm) (MEOHtrpp)
   Methanol [periplasm] ⇌ Methanol [cytosol]
   Genes: none (spontaneous)
   Rhea 34871, 34872; MetaNetX MNXR101464

97. D-methionine transport via ABC system (periplasm) (METDabcpp)
   ATP [cytosol] + H2O [cytosol] + D-Methionine [periplasm] → ADP [cytosol] + H+ [cytosol] + D-Methionine [cytosol] + Phosphate [cytosol]
   Genes: (k141_33_1057 and k141_33_456) or (k141_33_1055 and k141_33_1057 and k141_33_456)
   Rhea 29767, 29768; MetaNetX MNXR101472

98. L-methionine transport via ABC system (periplasm) (METabcpp)
   ATP [cytosol] + H2O [cytosol] + L-Methionine [periplasm] → ADP [cytosol] + H+ [cytosol] + L-Methionine [cytosol] + Phosphate [cytosol]
   Genes: (k141_33_1057 and k141_33_456) or (k141_33_1055 and k141_33_1057 and k141_33_456) or (k141_33_423 and k141_33_451 and k141_33_546)
   Rhea 29779, 29780; MetaNetX MNXR101489

99. S-methylmethionine permease (periplasm) (MMETt2pp)
   H+ [periplasm] + S-Methyl-L-methionine [periplasm] → H+ [cytosol] + S-Methyl-L-methionine [cytosol]
   Genes: k141_14_57
   MetaNetX MNXR101658

100. Manganese (Mn+2) transport in via proton symport (periplasm) (MNt2pp)
   H+ [periplasm] + Manganese [periplasm] → H+ [cytosol] + Manganese [cytosol]
   Genes: k141_14_76 or k141_33_977
   Rhea 29007, 29008; MetaNetX MNXR101681